2-Oxocarboxylic acid metabolism - Streptomyces mirabilis
KEGG pathway smib01210
Organism: Streptomyces mirabilis (Prokaryotes > Bacteria > Actinomycetota > Streptomyces)
Genes are placed on KEGG's reference pathway by orthology. The organism may not use every step.
Only part of this genome's gene assignments is listed here.
Class: Pathway map

## Valine/isoleucine biosynthesis, pyruvate => valine / 2-oxobutanoate => isoleucine (module M00019, complete in this genome)
Step 1: Pyruvate => (S)-2-Acetolactate. (S)-2-Acetolactate + CO2 <=> 2 Pyruvate (R00226, EC 2.2.1.6). Catalysed by acetolactate synthase I/III small subunit: ilvN (SMIR_10040).
Step 2: (S)-2-Acetolactate <=> 3-Hydroxy-3-methyl-2-oxobutanoic acid (R05071, EC 1.1.1.86). Catalysed by ketol-acid reductoisomerase: ilvC (SMIR_10035).
Step 3: 3-Hydroxy-3-methyl-2-oxobutanoic acid => (R)-2,3-Dihydroxy-3-methylbutanoate. (R)-2,3-Dihydroxy-3-methylbutanoate + NADP+ <=> 3-Hydroxy-3-methyl-2-oxobutanoic acid + NADPH + H+ (R04440, EC 1.1.1.86). Catalysed by ketol-acid reductoisomerase: ilvC.
  Alternative to steps 2-3: (S)-2-Acetolactate => (R)-2,3-Dihydroxy-3-methylbutanoate. (R)-2,3-Dihydroxy-3-methylbutanoate + NADP+ <=> (S)-2-Acetolactate + NADPH + H+ (R04439, EC 1.1.1.86). Catalysed by ketol-acid reductoisomerase: ilvC.
Step 4: (R)-2,3-Dihydroxy-3-methylbutanoate => 3-Methyl-2-oxobutanoic acid. (R)-2,3-Dihydroxy-3-methylbutanoate <=> 3-Methyl-2-oxobutanoic acid + H2O (R04441, EC 4.2.1.9). Catalysed by dihydroxy-acid dehydratase: ilvD (SMIR_15910).
Step 5: 3-Methyl-2-oxobutanoic acid <=> L-Valine. L-Valine + 2-Oxoglutarate <=> 3-Methyl-2-oxobutanoic acid + L-Glutamate (R01214, EC 2.6.1.42). Catalysed by branched-chain amino acid aminotransferase: SMIR_32185.
Step 6: New starting compound: 2-Oxobutanoate => (S)-2-Aceto-2-hydroxybutanoate. Pyruvate + 2-Oxobutanoate <=> (S)-2-Aceto-2-hydroxybutanoate + CO2 (R08648, EC 2.2.1.6). Catalysed by acetolactate synthase I/III small subunit: ilvN.
Step 7: (S)-2-Aceto-2-hydroxybutanoate <=> (R)-3-Hydroxy-3-methyl-2-oxopentanoate (R05069, EC 1.1.1.86). Catalysed by ketol-acid reductoisomerase: ilvC.
Step 8: (R)-3-Hydroxy-3-methyl-2-oxopentanoate => (R)-2,3-Dihydroxy-3-methylpentanoate. (R)-2,3-Dihydroxy-3-methylpentanoate + NADP+ <=> (R)-3-Hydroxy-3-methyl-2-oxopentanoate + NADPH + H+ (R05068, EC 1.1.1.86). Catalysed by ketol-acid reductoisomerase: ilvC.
Step 9: (R)-2,3-Dihydroxy-3-methylpentanoate => (S)-3-Methyl-2-oxopentanoic acid. (R)-2,3-Dihydroxy-3-methylpentanoate <=> (S)-3-Methyl-2-oxopentanoic acid + H2O (R05070, EC 4.2.1.9). Catalysed by dihydroxy-acid dehydratase: ilvD.
Step 10: (S)-3-Methyl-2-oxopentanoic acid <=> L-Isoleucine. L-Isoleucine + 2-Oxoglutarate <=> (S)-3-Methyl-2-oxopentanoic acid + L-Glutamate (R02199, EC 2.6.1.42). Catalysed by branched-chain amino acid aminotransferase: SMIR_32185.

## Citrate cycle, first carbon oxidation, oxaloacetate => 2-oxoglutarate (module M00010, complete in this genome)
Step 1: Oxaloacetate + Acetyl-CoA => Citrate. Citrate + CoA <=> Acetyl-CoA + H2O + Oxaloacetate (R00351, EC 2.3.3.1). Catalysed by citrate synthase: SMIR_08125.
Step 2: Citrate => Isocitrate. Citrate <=> cis-Aconitate + H2O (R01325, EC 4.2.1.3). Catalysed by aconitate hydratase A / 2-methylisocitrate dehydratase: acnA (SMIR_07600). Then: Isocitrate <=> cis-Aconitate + H2O (R01900, EC 4.2.1.3). Catalysed by aconitate hydratase A / 2-methylisocitrate dehydratase: acnA. Alternatively: Citrate <=> Isocitrate (R01324, EC 4.2.1.3). Catalysed by aconitate hydratase A / 2-methylisocitrate dehydratase: acnA.
Step 3: Isocitrate => 2-Oxoglutarate. Isocitrate + NADP+ <=> Oxalosuccinate + NADPH + H+ (R01899, EC 1.1.1.42). Catalysed by isocitrate dehydrogenase: SMIR_00340. Then: Oxalosuccinate <=> 2-Oxoglutarate + CO2 (R00268, EC 1.1.1.42). Catalysed by isocitrate dehydrogenase: SMIR_00340. Alternatively: Isocitrate + NADP+ <=> 2-Oxoglutarate + CO2 + NADPH + H+ (R00267, EC 1.1.1.42). Catalysed by isocitrate dehydrogenase: SMIR_00340.

## Ornithine biosynthesis, glutamate => ornithine (module M00028, complete in this genome)
Step 1: L-Glutamate => N-Acetyl-L-glutamate. Acetyl-CoA + L-Glutamate <=> CoA + N-Acetyl-L-glutamate (R00259, EC 2.3.1.1). Catalysed by amino-acid N-acetyltransferase: SMIR_16030; glutamate N-acetyltransferase / amino-acid N-acetyltransferase: argJ (SMIR_31955); N-acetylglutamate synthase: SMIR_12115.
Step 2: N-Acetyl-L-glutamate => N-Acetyl-L-glutamate 5-phosphate. ATP + N-Acetyl-L-glutamate <=> ADP + N-Acetyl-L-glutamate 5-phosphate (R02649, EC 2.7.2.8). Catalysed by acetylglutamate kinase: argB (SMIR_31960).
Step 3: N-Acetyl-L-glutamate 5-phosphate => N-Acetyl-L-glutamate 5-semialdehyde. N-Acetyl-L-glutamate 5-semialdehyde + Orthophosphate + NADP+ <=> N-Acetyl-L-glutamate 5-phosphate + NADPH + H+ (R03443, EC 1.2.1.38). Catalysed by N-acetyl-gamma-glutamyl-phosphate reductase: SMIR_31950.
Step 4: N-Acetyl-L-glutamate 5-semialdehyde => N-Acetylornithine. N-Acetylornithine + 2-Oxoglutarate <=> N-Acetyl-L-glutamate 5-semialdehyde + L-Glutamate (R02283, EC 2.6.1.11). Catalysed by acetylornithine/N-succinyldiaminopimelate aminotransferase: SMIR_31965.
Step 5: N-Acetylornithine => L-Ornithine. N-Acetylornithine + L-Glutamate <=> L-Ornithine + N-Acetyl-L-glutamate (R02282, EC 2.3.1.35). Catalysed by glutamate N-acetyltransferase / amino-acid N-acetyltransferase: argJ.

## Ectoine biosynthesis, aspartate => ectoine (module M00033, complete in this genome)
Step 1: L-Aspartate => 4-Phospho-L-aspartate. ATP + L-Aspartate <=> ADP + 4-Phospho-L-aspartate (R00480, EC 2.7.2.4). Catalysed by aspartate kinase: SMIR_16800.
Step 2: 4-Phospho-L-aspartate => L-Aspartate 4-semialdehyde. L-Aspartate 4-semialdehyde + Orthophosphate + NADP+ <=> 4-Phospho-L-aspartate + NADPH + H+ (R02291, EC 1.2.1.11). Catalysed by aspartate-semialdehyde dehydrogenase: SMIR_16795.
Step 3: L-Aspartate 4-semialdehyde => L-2,4-Diaminobutanoate. L-Glutamate + L-Aspartate 4-semialdehyde <=> 2-Oxoglutarate + L-2,4-Diaminobutanoate (R06977, EC 2.6.1.76). Catalysed by diaminobutyrate-2-oxoglutarate transaminase: SMIR_08325, ectB (SMIR_29975).
Step 4: L-2,4-Diaminobutanoate => N(gamma)-Acetyldiaminobutyrate. L-2,4-Diaminobutanoate + Acetyl-CoA <=> N(gamma)-Acetyldiaminobutyrate + CoA (R06978, EC 2.3.1.178). Catalysed by L-2,4-diaminobutyric acid acetyltransferase: ectA (SMIR_29980).
Step 5: N(gamma)-Acetyldiaminobutyrate => Ectoine. N(gamma)-Acetyldiaminobutyrate <=> H2O + Ectoine (R06979, EC 4.2.1.108). Catalysed by L-ectoine synthase: SMIR_29970.

## Leucine biosynthesis, 2-oxoisovalerate => 2-oxoisocaproate (module M00432, complete in this genome)
Step 1: 3-Methyl-2-oxobutanoic acid + Acetyl-CoA => alpha-Isopropylmalate. alpha-Isopropylmalate + CoA <=> Acetyl-CoA + 3-Methyl-2-oxobutanoic acid + H2O (R01213, EC 2.3.3.13). Catalysed by 2-isopropylmalate synthase: cimA (SMIR_09910), leuA (SMIR_25895).
Step 2: alpha-Isopropylmalate => (2R,3S)-3-Isopropylmalate. alpha-Isopropylmalate <=> 2-Isopropylmaleate + H2O (R03968, EC 4.2.1.33). Catalysed by 3-isopropylmalate/(R)-2-methylmalate dehydratase large subunit: leuC (SMIR_09710); 3-isopropylmalate/(R)-2-methylmalate dehydratase small subunit: leuD (SMIR_09705). Then: (2R,3S)-3-Isopropylmalate <=> 2-Isopropylmaleate + H2O (R04001, EC 4.2.1.33). Catalysed by 3-isopropylmalate/(R)-2-methylmalate dehydratase large subunit: leuC; 3-isopropylmalate/(R)-2-methylmalate dehydratase small subunit: leuD.
Step 3: (2R,3S)-3-Isopropylmalate => 4-Methyl-2-oxopentanoate. Reaction R04426 then R01652.

## Further reactions
  (R)-2-Methylmalate => 2-Methylmaleate. (R)-2-Methylmalate <=> 2-Methylmaleate + H2O (R03896, EC 4.2.1.35). Catalysed by 3-isopropylmalate/(R)-2-methylmalate dehydratase large subunit: leuC; 3-isopropylmalate/(R)-2-methylmalate dehydratase small subunit: leuD.
  2-Methylmaleate => D-erythro-3-Methylmalate. 2-Methylmaleate + H2O <=> D-erythro-3-Methylmalate (R03898, EC 4.2.1.35). Catalysed by 3-isopropylmalate/(R)-2-methylmalate dehydratase large subunit: leuC; 3-isopropylmalate/(R)-2-methylmalate dehydratase small subunit: leuD.
  2-Oxoglutarate <=> L-Glutamate. L-Alanine + 2-Oxoglutarate <=> Pyruvate + L-Glutamate (R00258, EC 2.6.1.2). Catalysed by alanine-synthesizing transaminase: SMIR_12760.
  Links 2-Oxoglutarate + L-Phenylalanine and L-Glutamate + Phenylpyruvate. L-Phenylalanine + 2-Oxoglutarate <=> Phenylpyruvate + L-Glutamate (R00694, EC 2.6.1.1). Catalysed by aspartate aminotransferase: SMIR_14805.
  Links 2-Oxoglutarate + L-Tyrosine and L-Glutamate + 3-(4-Hydroxyphenyl)pyruvate. L-Tyrosine + 2-Oxoglutarate <=> 3-(4-Hydroxyphenyl)pyruvate + L-Glutamate (R00734, EC 2.6.1.1). Catalysed by aspartate aminotransferase: SMIR_14805.
  2-Oxoglutarate => Succinyl-CoA. 2 Reduced ferredoxin + Succinyl-CoA + CO2 + 2 H+ <=> 2 Oxidized ferredoxin + 2-Oxoglutarate + CoA (R01197, EC 1.2.7.11, 1.2.7.3). Catalysed by 2-oxoglutarate/2-oxoacid ferredoxin oxidoreductase subunit alpha: SMIR_15000; 2-oxoglutarate/2-oxoacid ferredoxin oxidoreductase subunit beta: SMIR_15005.
  2-Oxoglutarate => Succinyl-CoA. 2-Oxoglutarate + CoA + NAD+ <=> Succinyl-CoA + CO2 + NADH + H+ (R08549, EC 1.2.1.105). Catalysed by dihydrolipoyl dehydrogenase: lpdA (SMIR_28060), lpdA (SMIR_37085); multifunctional 2-oxoglutarate metabolism enzyme: SMIR_11350.
  2-Oxoadipate => Glutaryl-CoA. 2-Oxoadipate + CoA + NAD+ <=> Glutaryl-CoA + CO2 + NADH + H+ (R01933, EC 1.2.1.-). Catalysed by dihydrolipoyl dehydrogenase: lpdA.
  2-Oxoadipate <=> L-2-Aminoadipate. L-2-Aminoadipate + 2-Oxoglutarate <=> 2-Oxoadipate + L-Glutamate (R01939, EC 2.6.1.39). Catalysed by 2-aminoadipate transaminase: SMIR_15740.
  Pyruvate => Acetyl-CoA. Pyruvate + CoA + NAD+ <=> Acetyl-CoA + CO2 + NADH + H+ (R00209, EC 1.2.1.104). Catalysed by pyruvate dehydrogenase E1 component: aceE (SMIR_26835), aceE (SMIR_28040); dihydrolipoyl dehydrogenase: lpdA; pyruvate dehydrogenase E2 component (dihydrolipoyllysine-residue acetyltransferase): sucB (SMIR_28055).
  Pyruvate => Acetyl-CoA. 2 Reduced ferredoxin + Acetyl-CoA + CO2 + 2 H+ <=> 2 Oxidized ferredoxin + Pyruvate + CoA (R01196, EC 1.2.7.11). Catalysed by 2-oxoglutarate/2-oxoacid ferredoxin oxidoreductase subunit alpha: SMIR_15000; 2-oxoglutarate/2-oxoacid ferredoxin oxidoreductase subunit beta: SMIR_15005.
  3-Methyl-2-oxobutanoic acid => 2-Methylpropanoyl-CoA. 3-Methyl-2-oxobutanoic acid + CoA + NAD+ <=> 2-Methylpropanoyl-CoA + CO2 + NADH + H+ (R01210, EC 1.2.1.25). Catalysed by 2-oxoisovalerate dehydrogenase E1 component subunit alpha: pdhA (SMIR_18080), pdhA (SMIR_18160); 2-oxoisovalerate dehydrogenase E1 component subunit beta: SMIR_18155; dihydrolipoyl dehydrogenase: lpdA; 2-oxoisovalerate dehydrogenase E2 component (dihydrolipoyl transacylase): SMIR_18070.
  2-Oxobutanoate <=> (S)-2-Aminobutanoate. (S)-2-Aminobutanoate + 2-Oxoglutarate <=> 2-Oxobutanoate + L-Glutamate (R10991, EC 2.6.1.42). Catalysed by branched-chain amino acid aminotransferase: SMIR_32185.
  (S)-3-Methyl-2-oxopentanoic acid => (S)-2-Methylbutanoyl-CoA. (S)-3-Methyl-2-oxopentanoic acid + CoA + NAD+ <=> (S)-2-Methylbutanoyl-CoA + CO2 + NADH + H+ (R03171, EC 1.2.1.25). Catalysed by 2-oxoisovalerate dehydrogenase E1 component subunit alpha: pdhA; 2-oxoisovalerate dehydrogenase E1 component subunit beta: SMIR_18155; dihydrolipoyl dehydrogenase: lpdA; 2-oxoisovalerate dehydrogenase E2 component (dihydrolipoyl transacylase): SMIR_18070.
  Oxaloacetate <=> L-Aspartate. L-Aspartate + 2-Oxoglutarate <=> Oxaloacetate + L-Glutamate (R00355, EC 2.6.1.1). Catalysed by aspartate aminotransferase: SMIR_14805.
  alpha-Isopropylmalate => (2R,3S)-3-Isopropylmalate. (2R,3S)-3-Isopropylmalate <=> alpha-Isopropylmalate (R10170, EC 4.2.1.33). Catalysed by 3-isopropylmalate/(R)-2-methylmalate dehydratase large subunit: leuC; 3-isopropylmalate/(R)-2-methylmalate dehydratase small subunit: leuD.
  4-Methyl-2-oxopentanoate <=> L-Leucine. L-Leucine + 2-Oxoglutarate <=> 4-Methyl-2-oxopentanoate + L-Glutamate (R01090, EC 2.6.1.42). Catalysed by branched-chain amino acid aminotransferase: SMIR_32185.
  4-Methyl-2-oxopentanoate => 3-Methylbutanoyl-CoA. 4-Methyl-2-oxopentanoate + CoA + NAD+ <=> 3-Methylbutanoyl-CoA + CO2 + NADH + H+ (R01651, EC 1.2.1.25). Catalysed by 2-oxoisovalerate dehydrogenase E1 component subunit alpha: pdhA; 2-oxoisovalerate dehydrogenase E1 component subunit beta: SMIR_18155; dihydrolipoyl dehydrogenase: lpdA; 2-oxoisovalerate dehydrogenase E2 component (dihydrolipoyl transacylase): SMIR_18070.
  L-Alanine <=> Pyruvate. L-Alanine + Glyoxylate <=> Pyruvate + Glycine (R00369, EC 2.6.1.-). Catalysed by 2-aminoadipate transaminase: SMIR_15740.
  2-(2'-Methylthio)ethylmalic acid <=> 3-(2'-Methylthio)ethylmalic acid (R08620, EC 4.2.1.170). Catalysed by 3-isopropylmalate/(R)-2-methylmalate dehydratase large subunit: leuC.
  Links 2-Oxo-5-methylthiopentanoic acid and Homomethionine. 2-Oxo-5-methylthiopentanoic acid + L-Amino acid <=> Homomethionine + 2-Oxo acid (R08622, EC 2.6.1.-). Catalysed by branched-chain amino acid aminotransferase: SMIR_32185.
  2-(3'-Methylthio)propylmalic acid <=> 3-(3'-Methylthio)propylmalic acid (R08624, EC 4.2.1.170). Catalysed by 3-isopropylmalate/(R)-2-methylmalate dehydratase large subunit: leuC.
  Links 2-Oxo-6-methylthiohexanoic acid and Dihomomethionine. 2-Oxo-6-methylthiohexanoic acid + L-Amino acid <=> Dihomomethionine + 2-Oxo acid (R08626, EC 2.6.1.-). Catalysed by branched-chain amino acid aminotransferase: SMIR_32185.
  2-(4'-Methylthio)butylmalic acid <=> 3-(4'-Methylthio)butylmalic acid (R08628, EC 4.2.1.170). Catalysed by 3-isopropylmalate/(R)-2-methylmalate dehydratase large subunit: leuC.
  2-(5'-Methylthio)pentylmalic acid <=> 3-(5'-Methylthio)pentylmalic acid (R08634, EC 4.2.1.170). Catalysed by 3-isopropylmalate/(R)-2-methylmalate dehydratase large subunit: leuC.
  2-(6'-Methylthio)hexylmalic acid <=> 3-(6'-Methylthio)hexylmalic acid (R08641, EC 4.2.1.170). Catalysed by 3-isopropylmalate/(R)-2-methylmalate dehydratase large subunit: leuC.
  2-(7'-Methylthio)heptylmalic acid <=> 3-(7'-Methylthio)heptylmalic acid (R08645, EC 4.2.1.170). Catalysed by 3-isopropylmalate/(R)-2-methylmalate dehydratase large subunit: leuC.

## Modules complete in this genome
  Valine/isoleucine biosynthesis, pyruvate => valine / 2-oxobutanoate => isoleucine (M00019)
  Ornithine biosynthesis, glutamate => ornithine (M00028)
  Ectoine biosynthesis, aspartate => ectoine (M00033)
  Citrate cycle, first carbon oxidation, oxaloacetate => 2-oxoglutarate (M00010)
  Citrate cycle, second carbon oxidation, 2-oxoglutarate => oxaloacetate (M00011)
  Leucine biosynthesis, 2-oxoisovalerate => 2-oxoisocaproate (M00432)
  Pyruvate oxidation, pyruvate => acetyl-CoA (M00307)
